Folate Metabolism in an organism or community that the file does not name
Subsystem of NT5075 (franciscozorrilla/melanie_screen_GEMs), a genome-scale metabolic model of an organism or community that the file does not name. It holds 10 reactions and 9 genes.
The model file names no subsystems; reactions are grouped by the subsystem or pathway that their identifiers have in BiGG, VMH, KEGG or MetaCyc, so a group may be only a fragment of its pathway.

1. Formate-tetrahydrofolate ligase, EC 6.3.4.3
   ATP + Formate + 5,6,7,8-Tetrahydrofolate → 10-Formyltetrahydrofolate + ADP + Phosphate  (cytosol)
   Genes: NC_012778_1_1389

2. Methenyltetrahydrofolate cyclohydrolase, EC 3.5.4.9
   H2O + 5,10-Methenyltetrahydrofolate ⇌ 10-Formyltetrahydrofolate + H+  (cytosol)
   Genes: NC_012778_1_1389 or NC_012778_1_393 or NC_012778_1_394

3. Glycolaldehyde dehydrogenase, EC 1.2.1.21
   Glycolaldehyde + H2O + NAD+ → Glycolate + 2 H+ + NADH  (cytosol)
   Genes: NC_012778_1_386

4. Methylenetetrahydrofolate dehydrogenase (NADP), EC 1.5.1.5
   5,10-Methylenetetrahydrofolate + NADP+ ⇌ 5,10-Methenyltetrahydrofolate + NADPH  (cytosol)
   Genes: NC_012778_1_394

5. Tetrahydrofolate aminomethyltransferase, EC 2.1.2.10
   H2O + 5,10-Methenyltetrahydrofolate → 5-Formyltetrahydrofolate + H+  (cytosol)
   Genes: NC_012778_1_534

6. Aminomethyltransferase, EC 2.1.2.10
   5-Formyltetrahydrofolate + H+ → H2O + 5,10-Methenyltetrahydrofolate  (cytosol)
   Genes: NC_012778_1_914

7. 5 formethyltetrahydrofolate cyclo ligase, EC 6.3.3.2
   5-Formyltetrahydrofolate + ATP → ADP + 5,10-Methenyltetrahydrofolate + Phosphate  (cytosol)
   Genes: NC_012778_1_914

8. 5 10 methylenetetrahydrofolatereductase  NADPH, EC 1.5.1.20
   2 H+ + 5,10-Methylenetetrahydrofolate + NADPH → 5-Methyltetrahydrofolate + NADP+  (cytosol)
   Genes: NC_012778_1_1208

9. Dihydrofolate reductase
   7,8-Dihydrofolate + NADP+ ⇌ NADPH + Folate  (cytosol)
   Genes: NC_012778_1_1675

10. Folate reductase, EC 1.5.1.3
   NADPH + Folate → 7,8-Dihydrofolate + NADP+  (cytosol)
   Genes: NC_012778_1_1195 or NC_012778_1_1675